Faecimonas_intestinavium_corn_gapFilled_adapted (ParkinsonLab/Chicken_microbiome): Entner-Doudoroff pathway III (semi-phosphorylative)
Organism: an organism or community that the file does not name
11 reactions and 3 genes.

1. 2-phospho-D-glycerate hydro-lyase (phosphoenolpyruvate-forming) (rxn00459_c0), EC 4.2.1.11
   2-Phospho-D-glycerate <=> H2O + Phosphoenolpyruvate  (cytosol)
   Genes: k141_401_6026_4812
   KEGG R00658; MetaNetX MNXR97932

2. ATP:pyruvate 2-O-phosphotransferase (rxn00148_c0), EC 2.7.1.40
   H+ + ADP + Phosphoenolpyruvate => ATP + Pyruvate  (cytosol)
   Genes: k141_557_4965_3553
   KEGG R00200; MetaNetX MNXR103371

3. GTP:pyruvate 2-O-phosphotransferase (rxn00304_c0), EC 2.7.1.40
   H+ + Phosphoenolpyruvate + GDP => Pyruvate + GTP  (cytosol)
   Genes: k141_557_4965_3553
   KEGG R00430; MetaNetX MNXR100460

4. CTP:pyruvate 2-O-phosphotransferase (rxn00411_c0), EC 2.7.1.40
   H+ + Phosphoenolpyruvate + CDP => Pyruvate + CTP  (cytosol)
   Genes: k141_557_4965_3553
   KEGG R00572; MetaNetX MNXR103373

5. UTP:pyruvate 2-O-phosphotransferase (rxn00460_c0), EC 2.7.1.40
   H+ + UDP + Phosphoenolpyruvate => Pyruvate + UTP  (cytosol)
   Genes: k141_557_4965_3553
   KEGG R00659; MetaNetX MNXR103372

6. ITP:pyruvate 2-O-phosphotransferase (rxn00517_c0), EC 2.7.1.40
   H+ + Phosphoenolpyruvate + IDP => Pyruvate + ITP  (cytosol)
   Genes: k141_557_4965_3553
   KEGG R00724; MetaNetX MNXR103374

7. dATP:pyruvate 2-O-phosphotransferase (rxn00840_c0), EC 2.7.1.40
   H+ + Phosphoenolpyruvate + dADP => Pyruvate + dATP  (cytosol)
   Genes: k141_557_4965_3553
   KEGG R01138; MetaNetX MNXR97145

8. dGTP:pyruvate 2-O-phosphotransferase (rxn01354_c0), EC 2.7.1.40
   H+ + Phosphoenolpyruvate + dGDP => Pyruvate + dGTP  (cytosol)
   Genes: k141_557_4965_3553
   KEGG R01858; MetaNetX MNXR95613

9. NTP:pyruvate O2-phosphotransferase (rxn01667_c0), EC 2.7.1.40
   H+ + Phosphoenolpyruvate + NDP => Pyruvate + NTP  (cytosol)
   Genes: k141_557_4965_3553
   KEGG R02320; MetaNetX MNXR107441

10. 2-Phospho-D-glycerate 2,3-phosphomutase (rxn01106_c0), EC 5.4.2.12
   2-Phospho-D-glycerate <=> 3-Phosphoglycerate  (cytosol)
   Genes: k141_708_46324_47820
   KEGG R01518; MetaNetX MNXR102547

11. 3-Phospho-D-erythronate hydro-lyase (rxn02936_c0), EC 4.2.1.11
   3-Phospho-D-erythronate <=> H2O + Phosphoenol-4-deoxy-3-tetrulosonate  (cytosol)
   Genes: k141_401_6026_4812
   KEGG R04206; MetaNetX MNXR108733

Genes: k141_557_4965_3553, k141_401_6026_4812, k141_708_46324_47820